One subsystem of 2775506928_genes (wtscott31/megasphaera-mjr8396c-gem), a genome-scale metabolic model of an organism or community that the file does not name: 19 reactions and 2 genes.

1. Succinyl-CoA:acetyl-CoA C-acyltransferase, EC 2.3.1.16, 2.3.1.9
   CoA + 3-Oxoadipyl-CoA → Acetyl-CoA + Succinyl-CoA  (cytosol)
   Genes: 2776382512 or 2776382513

2. acetyl-CoA:propanoyl-CoA 2-C-acetyltransferase, EC 2.3.1.16, 2.3.1.9
   Acetyl-CoA + Propionyl-CoA ⇌ CoA + 2-Methylacetoacetyl-CoA  (cytosol)
   Genes: 2776382512 or 2776382513

3. butanoyl-CoA:acetyl-CoA C-butanoyltransferase, EC 2.3.1.16, 2.3.1.9
   Acetyl-CoA + Butyryl-CoA ⇌ CoA + 3-Oxohexanoyl-CoA  (cytosol)
   Genes: 2776382512 or 2776382513

4. Octanoyl-CoA:acetyl-CoA C-acyltransferase, EC 2.3.1.16, 2.3.1.9
   Acetyl-CoA + Octanoyl-CoA ⇌ CoA + 3-Oxodecanoyl-CoA  (cytosol)
   Genes: 2776382512 or 2776382513

5. myristoyl-CoA:acetylCoA C-myristoyltransferase, EC 2.3.1.16, 2.3.1.9
   Acetyl-CoA + Myristoyl-CoA ⇌ CoA + 3-Oxopalmitoyl-CoA  (cytosol)
   Genes: 2776382512 or 2776382513

6. Decanoyl-CoA:acetyl-CoA C-acyltransferase, EC 2.3.1.16, 2.3.1.9
   Acetyl-CoA + Decanoyl-CoA ⇌ CoA + 3-Oxododecanoyl-CoA  (cytosol)
   Genes: 2776382512 or 2776382513

7. Hexanoyl-CoA:acetyl-CoA C-acyltransferase, EC 2.3.1.16, 2.3.1.9
   Acetyl-CoA + Hexanoyl-CoA ⇌ CoA + 3-Oxooctanoyl-CoA  (cytosol)
   Genes: 2776382512 or 2776382513

8. rxn03796, EC 2.3.1.16, 2.3.1.9
   CoA + Benzoyl acetyl-CoA ⇌ H+ + Acetyl-CoA + Benzoyl-CoA  (cytosol)
   Genes: 2776382512 or 2776382513

9. Acyl-CoA:acetyl-CoA C-acyltransferase, EC 2.3.1.16, 2.3.1.9
   Acetyl-CoA + Acyl-CoA ⇌ CoA + 3-Oxoacyl-CoA  (cytosol)
   Genes: 2776382512 or 2776382513

10. Lauroyl-CoA:acetyl-CoA C-acyltransferase, EC 2.3.1.16, 2.3.1.9
   Acetyl-CoA + Lauroyl-CoA ⇌ CoA + 3-Oxotetradecanoyl-CoA  (cytosol)
   Genes: 2776382512 or 2776382513

11. rxn07681, EC 2.3.1.16, 2.3.1.9
   Acetyl-CoA + OPC6-CoA ⇌ CoA + 3-Oxo-OPC8-CoA  (cytosol)
   Genes: 2776382512 or 2776382513

12. rxn07685, EC 2.3.1.16, 2.3.1.9
   Acetyl-CoA + OPC4-CoA ⇌ CoA + 3-Oxo-OPC6-CoA  (cytosol)
   Genes: 2776382512 or 2776382513

13. rxn07689, EC 2.3.1.16, 2.3.1.9
   Acetyl-CoA + (+)-7-Isojasmonic acid CoA ⇌ CoA + 3-Oxo-OPC4-CoA  (cytosol)
   Genes: 2776382512 or 2776382513

14. rxn07727, EC 2.3.1.16, 2.3.1.9
   Acetyl-CoA + (4Z,7Z,10Z,13Z,16Z,19Z)-Docosahexaenoyl-CoA ⇌ CoA + (6Z,9Z,12Z,15Z,18Z,21Z)-3-Oxotetracosahexa-6,9,12,15,18,21-enoyl-CoA  (cytosol)
   Genes: 2776382512 or 2776382513

15. rxn07743, EC 2.3.1.16, 2.3.1.9
   Acetyl-CoA + (4Z,7Z,10Z,13Z,16Z)-Docosapentaenoyl-CoA ⇌ CoA + (6Z,9Z,12Z,15Z,18Z)-3-Oxotetracosapenta-6,9,12,15,18-enoyl-CoA  (cytosol)
   Genes: 2776382512 or 2776382513

16. 7-methyl-3-oxo-6-octenoyl-CoA:acetyl-CoA C-acyltransferase, EC 2.3.1.16, 2.3.1.9
   CoA + 7-Methyl-3-oxo-6-octenoyl-CoA ⇌ Acetyl-CoA + 5-Methylhex-4-enoyl-CoA  (cytosol)
   Genes: 2776382512 or 2776382513

17. 3-methylcrotonyl-CoA:acetyl-CoA C-acyltransferase, EC 2.3.1.16, 2.3.1.9
   CoA + 5-Methyl-3-oxo-4-hexenoyl-CoA ⇌ H+ + Acetyl-CoA + Dimethylacryloyl-CoA  (cytosol)
   Genes: 2776382512 or 2776382513

18. acetyl-CoA C-acyltransferase, putative / 3-ketoacyl-CoA thiolase, putative, EC 2.3.1.16, 2.3.1.9
   CoA + 3alpha,7alpha-Dihydroxy-5beta-24-oxocholestanoyl-CoA → Propionyl-CoA + Chenodeoxyglycocholoyl-CoA  (cytosol)
   Genes: 2776382512 or 2776382513

19. 3-ketoacyl-CoA thiolase, EC 2.3.1.16, 2.3.1.9
   CoA + 3-Oxostearoyl-CoA → H+ + Acetyl-CoA + Palmitoyl-CoA  (cytosol)
   Genes: 2776382512 or 2776382513

Genes: 2776382512, 2776382513

Subsystem: ethylbenzene degradation (anaerobic)